A KEGG organism pathway
Organism: Exiguobacterium sibiricum (Prokaryotes > Bacteria > Bacilli > Exiguobacterium) (part 1 of 2)
The steps and any description are KEGG's general ones. This genome's genes are matched to them by orthology.

Reaction sequence 1:
Step 1: 5-Phospho-alpha-D-ribose 1-diphosphate <=> 1-(5-Phospho-D-ribosyl)-ATP. 1-(5-Phospho-D-ribosyl)-ATP + Diphosphate <=> ATP + 5-Phospho-alpha-D-ribose 1-diphosphate (R01071, EC 2.4.2.17). Catalysed by ATP phosphoribosyltransferase: Exig_2367; ATP phosphoribosyltransferase regulatory subunit: Exig_2368.
Step 2: 1-(5-Phospho-D-ribosyl)-ATP <=> Phosphoribosyl-AMP. 1-(5-Phospho-D-ribosyl)-ATP + H2O <=> Phosphoribosyl-AMP + Diphosphate (R04035, EC 3.6.1.31). Catalysed by phosphoribosyl-ATP pyrophosphohydrolase: Exig_2359.
Step 3: Phosphoribosyl-AMP <=> 5-(5-Phospho-D-ribosylaminoformimino)-1-(5-phosphoribosyl)-imidazole-4-carboxamide. Phosphoribosyl-AMP + H2O <=> 5-(5-Phospho-D-ribosylaminoformimino)-1-(5-phosphoribosyl)-imidazole-4-carboxamide (R04037, EC 3.5.4.19). Catalysed by phosphoribosyl-AMP cyclohydrolase: Exig_2360.
Step 4: 5-(5-Phospho-D-ribosylaminoformimino)-1-(5-phosphoribosyl)-imidazole-4-carboxamide <=> N-(5'-Phospho-D-1'-ribulosylformimino)-5-amino-1-(5''-phospho-D-ribosyl)-4-imidazolecarboxamide (R04640, EC 5.3.1.16). Catalysed by phosphoribosylformimino-5-aminoimidazole carboxamide ribotide isomerase: Exig_2362.
Step 5: N-(5'-Phospho-D-1'-ribulosylformimino)-5-amino-1-(5''-phospho-D-ribosyl)-4-imidazolecarboxamide <=> D-erythro-1-(Imidazol-4-yl)glycerol 3-phosphate. N-(5'-Phospho-D-1'-ribulosylformimino)-5-amino-1-(5''-phospho-D-ribosyl)-4-imidazolecarboxamide + L-Glutamine <=> D-erythro-1-(Imidazol-4-yl)glycerol 3-phosphate + 1-(5'-Phosphoribosyl)-5-amino-4-imidazolecarboxamide + L-Glutamate (R04558, EC 4.3.2.10). Catalysed by imidazole glycerol-phosphate synthase subunit HisF: Exig_2361; imidazole glycerol-phosphate synthase subunit HisH: Exig_2363.
Step 6: D-erythro-1-(Imidazol-4-yl)glycerol 3-phosphate <=> 3-(Imidazol-4-yl)-2-oxopropyl phosphate. D-erythro-1-(Imidazol-4-yl)glycerol 3-phosphate <=> 3-(Imidazol-4-yl)-2-oxopropyl phosphate + H2O (R03457, EC 4.2.1.19). Catalysed by imidazoleglycerol-phosphate dehydratase: Exig_2364.
Step 7: 3-(Imidazol-4-yl)-2-oxopropyl phosphate <=> L-Histidinol phosphate. L-Histidinol phosphate + 2-Oxoglutarate <=> 3-(Imidazol-4-yl)-2-oxopropyl phosphate + L-Glutamate (R03243, EC 2.6.1.9). Catalysed by histidinol-phosphate aminotransferase: Exig_2365.
Step 8: L-Histidinol phosphate <=> L-Histidinol. L-Histidinol phosphate + H2O <=> L-Histidinol + Orthophosphate (R03013, EC 3.1.3.15). Catalysed by histidinol-phosphatase (PHP family): Exig_2369.
Step 9: L-Histidinol <=> L-Histidinal. L-Histidinol + NAD+ <=> L-Histidinal + NADH + H+ (R03012, EC 1.1.1.23). Catalysed by histidinol dehydrogenase: Exig_2366.
Step 10: L-Histidinal <=> L-Histidine. L-Histidinal + H2O + NAD+ <=> L-Histidine + NADH + H+ (R01163, EC 1.1.1.23). Catalysed by histidinol dehydrogenase: Exig_2366.

Reaction sequence 2:
Step 1: GTP <=> 2,5-Diamino-6-(5-phospho-D-ribosylamino)pyrimidin-4(3H)-one. GTP + 4 H2O <=> Formate + 2,5-Diamino-6-(5-phospho-D-ribosylamino)pyrimidin-4(3H)-one + 2 Orthophosphate (R00425, EC 3.5.4.25). Catalysed by 3,4-dihydroxy 2-butanone 4-phosphate synthase / GTP cyclohydrolase II: Exig_2714.
Step 2: 2,5-Diamino-6-(5-phospho-D-ribosylamino)pyrimidin-4(3H)-one <=> 5-Amino-6-(5'-phosphoribosylamino)uracil. 2,5-Diamino-6-(5-phospho-D-ribosylamino)pyrimidin-4(3H)-one + H2O <=> 5-Amino-6-(5'-phosphoribosylamino)uracil + Ammonia (R03459, EC 3.5.4.26). Catalysed by diaminohydroxyphosphoribosylaminopyrimidine deaminase / 5-amino-6-(5-phosphoribosylamino)uracil reductase: Exig_2716.
Step 3: 5-Amino-6-(5'-phosphoribosylamino)uracil <=> 5-Amino-6-(5'-phospho-D-ribitylamino)uracil. 5-Amino-6-(5'-phospho-D-ribitylamino)uracil + NADP+ <=> 5-Amino-6-(5'-phosphoribosylamino)uracil + NADPH + H+ (R03458, EC 1.1.1.193). Catalysed by diaminohydroxyphosphoribosylaminopyrimidine deaminase / 5-amino-6-(5-phosphoribosylamino)uracil reductase: Exig_2716.
Step 4: 5-Amino-6-(5'-phospho-D-ribitylamino)uracil <=> 5-Amino-6-(1-D-ribitylamino)uracil. 5-Amino-6-(5'-phospho-D-ribitylamino)uracil + H2O <=> 5-Amino-6-(1-D-ribitylamino)uracil + Orthophosphate (R07280, EC 3.1.3.104). Catalysed by 5-amino-6-(5-phospho-D-ribitylamino)uracil phosphatase: Exig_0757.
Step 5: New starting compound: D-Ribulose 5-phosphate <=> L-3,4-Dihydroxybutan-2-one 4-phosphate. D-Ribulose 5-phosphate <=> L-3,4-Dihydroxybutan-2-one 4-phosphate + Formate (R07281, EC 4.1.99.12). Catalysed by 3,4-dihydroxy 2-butanone 4-phosphate synthase / GTP cyclohydrolase II: Exig_2714.
Step 6: 5-Amino-6-(1-D-ribitylamino)uracil + L-3,4-Dihydroxybutan-2-one 4-phosphate <=> 6,7-Dimethyl-8-(D-ribityl)lumazine. 5-Amino-6-(1-D-ribitylamino)uracil + L-3,4-Dihydroxybutan-2-one 4-phosphate <=> 6,7-Dimethyl-8-(D-ribityl)lumazine + 2 H2O + Orthophosphate (R04457, EC 2.5.1.78). Catalysed by 6,7-dimethyl-8-ribityllumazine synthase: Exig_2713.
Step 7: 6,7-Dimethyl-8-(D-ribityl)lumazine <=> Riboflavin. 2 6,7-Dimethyl-8-(D-ribityl)lumazine <=> Riboflavin + 5-Amino-6-(1-D-ribitylamino)uracil (R00066, EC 2.5.1.9). Catalysed by riboflavin synthase: Exig_2715.
Step 8: Riboflavin <=> FMN. ATP + Riboflavin <=> ADP + FMN (R00549, EC 2.7.1.26). Catalysed by riboflavin kinase / FMN adenylyltransferase: Exig_1834.
Step 9: FMN <=> FAD. ATP + FMN <=> Diphosphate + FAD (R00161, EC 2.7.7.2). Catalysed by riboflavin kinase / FMN adenylyltransferase: Exig_1834.

Reaction sequence 3:
Step 1: Phosphoenolpyruvate + D-Erythrose 4-phosphate <=> 2-Dehydro-3-deoxy-D-arabino-heptonate 7-phosphate. Phosphoenolpyruvate + D-Erythrose 4-phosphate + H2O <=> 2-Dehydro-3-deoxy-D-arabino-heptonate 7-phosphate + Orthophosphate (R01826, EC 2.5.1.54). Catalysed by 3-deoxy-7-phosphoheptulonate synthase / chorismate mutase: Exig_2243.
Step 2: 2-Dehydro-3-deoxy-D-arabino-heptonate 7-phosphate <=> 3-Dehydroquinate. 2-Dehydro-3-deoxy-D-arabino-heptonate 7-phosphate <=> 3-Dehydroquinate + Orthophosphate (R03083, EC 4.2.3.4). Catalysed by 3-dehydroquinate synthase: Exig_1794.
Step 3: 3-Dehydroquinate <=> 3-Dehydroshikimate. 3-Dehydroquinate <=> 3-Dehydroshikimate + H2O (R03084, EC 4.2.1.10). Catalysed by 3-dehydroquinate dehydratase II: Exig_0898.
Step 4: 3-Dehydroshikimate <=> Shikimate. Shikimate + NADP+ <=> 3-Dehydroshikimate + NADPH + H+ (R02413, EC 1.1.1.25). Catalysed by shikimate dehydrogenase: Exig_0765.
Step 5: Shikimate <=> Shikimate 3-phosphate. ATP + Shikimate <=> ADP + Shikimate 3-phosphate (R02412, EC 2.7.1.71). Catalysed by shikimate kinase: Exig_0887.
Step 6: Shikimate 3-phosphate <=> 5-O-(1-Carboxyvinyl)-3-phosphoshikimate. Phosphoenolpyruvate + Shikimate 3-phosphate <=> Orthophosphate + 5-O-(1-Carboxyvinyl)-3-phosphoshikimate (R03460, EC 2.5.1.19). Catalysed by 3-phosphoshikimate 1-carboxyvinyltransferase: Exig_1793.
Step 7: 5-O-(1-Carboxyvinyl)-3-phosphoshikimate <=> Chorismate. 5-O-(1-Carboxyvinyl)-3-phosphoshikimate <=> Chorismate + Orthophosphate (R01714, EC 4.2.3.5). Catalysed by chorismate synthase: Exig_1795.

Reaction sequence 4:
Step 1: Chorismate <=> Anthranilate. Chorismate + Ammonia <=> Anthranilate + Pyruvate + H2O (R00985, EC 4.1.3.27). Catalysed by anthranilate synthase component I: Exig_0922; anthranilate synthase component II: Exig_0923. Alternatively: Chorismate + L-Glutamine <=> Anthranilate + Pyruvate + L-Glutamate (R00986, EC 4.1.3.27). Catalysed by anthranilate synthase component I: Exig_0922; anthranilate synthase component II: Exig_0923.
Step 2: Anthranilate <=> N-(5-Phospho-D-ribosyl)anthranilate. N-(5-Phospho-D-ribosyl)anthranilate + Diphosphate <=> Anthranilate + 5-Phospho-alpha-D-ribose 1-diphosphate (R01073, EC 2.4.2.18). Catalysed by anthranilate phosphoribosyltransferase: Exig_0924.
Step 3: N-(5-Phospho-D-ribosyl)anthranilate <=> 1-(2-Carboxyphenylamino)-1-deoxy-D-ribulose 5-phosphate (R03509, EC 5.3.1.24). Catalysed by phosphoribosylanthranilate isomerase: Exig_0926.
Step 4: 1-(2-Carboxyphenylamino)-1-deoxy-D-ribulose 5-phosphate <=> Indoleglycerol phosphate. 1-(2-Carboxyphenylamino)-1-deoxy-D-ribulose 5-phosphate <=> Indoleglycerol phosphate + CO2 + H2O (R03508, EC 4.1.1.48). Catalysed by indole-3-glycerol phosphate synthase: Exig_0925.
Step 5: Indoleglycerol phosphate <=> L-Tryptophan. L-Serine + Indoleglycerol phosphate <=> L-Tryptophan + D-Glyceraldehyde 3-phosphate + H2O (R02722, EC 4.2.1.20). Catalysed by tryptophan synthase alpha chain: Exig_0928; tryptophan synthase beta chain: Exig_0927.

Reaction sequence 5:
Step 1: L-Valine <=> 3-Methyl-2-oxobutanoic acid. L-Valine + 2-Oxoglutarate <=> 3-Methyl-2-oxobutanoic acid + L-Glutamate (R01214, EC 2.6.1.42). Catalysed by branched-chain amino acid aminotransferase: Exig_0490.
Step 2: 3-Methyl-2-oxobutanoic acid <=> 2-Dehydropantoate. 5,10-Methylenetetrahydrofolate + 3-Methyl-2-oxobutanoic acid + H2O <=> Tetrahydrofolate + 2-Dehydropantoate (R01226, EC 2.1.2.11). Catalysed by 3-methyl-2-oxobutanoate hydroxymethyltransferase: Exig_1780.
Step 3: 2-Dehydropantoate <=> (R)-Pantoate. (R)-Pantoate + NADP+ <=> 2-Dehydropantoate + NADPH + H+ (R02472, EC 1.1.1.169). Catalysed by 2-dehydropantoate 2-reductase: Exig_1970, Exig_2994.
Step 4: New starting compound: L-Aspartate <=> beta-Alanine. L-Aspartate <=> beta-Alanine + CO2 (R00489, EC 4.1.1.11). Catalysed by aspartate 1-decarboxylase: Exig_1778.
Step 5: (R)-Pantoate + beta-Alanine <=> Pantothenate. ATP + (R)-Pantoate + beta-Alanine <=> AMP + Diphosphate + Pantothenate (R02473, EC 6.3.2.1). Catalysed by pantoate--beta-alanine ligase: Exig_1779.

Reaction sequence 6:
Step 1: L-Serine <=> O-Acetyl-L-serine. L-Serine + Acetyl-CoA <=> O-Acetyl-L-serine + CoA (R00586, EC 2.3.1.30). Catalysed by serine O-acetyltransferase: Exig_0074.
Step 2: O-Acetyl-L-serine + Hydrogen sulfide <=> L-Cysteine. O-Acetyl-L-serine + Hydrogen sulfide <=> L-Cysteine + Acetate (R00897, EC 2.5.1.47). Catalysed by cysteine synthase: Exig_0056.

Reaction sequence 7 (genes listed for only part of it):
Step 1: Chorismate <=> Isochorismate (R01717, EC 5.4.4.2). Catalysed by menaquinone-specific isochorismate synthase: Exig_0628.
Step 2: Isochorismate <=> 2-Succinyl-5-enolpyruvyl-6-hydroxy-3-cyclohexene-1-carboxylate. Isochorismate + 2-Oxoglutarate <=> 2-Succinyl-5-enolpyruvyl-6-hydroxy-3-cyclohexene-1-carboxylate + CO2 (R08165, EC 2.2.1.9). Catalysed by 2-succinyl-5-enolpyruvyl-6-hydroxy-3-cyclohexene-1-carboxylate synthase: Exig_0627.
Step 3: 2-Succinyl-5-enolpyruvyl-6-hydroxy-3-cyclohexene-1-carboxylate <=> (1R,6R)-6-Hydroxy-2-succinylcyclohexa-2,4-diene-1-carboxylate. 2-Succinyl-5-enolpyruvyl-6-hydroxy-3-cyclohexene-1-carboxylate <=> (1R,6R)-6-Hydroxy-2-succinylcyclohexa-2,4-diene-1-carboxylate + Pyruvate (R08166, EC 4.2.99.20). Catalysed by 2-succinyl-6-hydroxy-2,4-cyclohexadiene-1-carboxylate synthase: Exig_0626.
Step 4: (1R,6R)-6-Hydroxy-2-succinylcyclohexa-2,4-diene-1-carboxylate <=> 2-Succinylbenzoate. 2-Succinylbenzoate + H2O <=> (1R,6R)-6-Hydroxy-2-succinylcyclohexa-2,4-diene-1-carboxylate (R04031, EC 4.2.1.113). Catalysed by o-succinylbenzoate synthase: Exig_0623.
Step 5: 2-Succinylbenzoate <=> 2-Succinylbenzoyl-CoA. ATP + 2-Succinylbenzoate + CoA <=> AMP + Diphosphate + 2-Succinylbenzoyl-CoA (R04030, EC 6.2.1.26). Catalysed by o-succinylbenzoate---CoA ligase: Exig_0624.
Step 6: 2-Succinylbenzoyl-CoA <=> 1,4-Dihydroxy-2-naphthoyl-CoA. 2-Succinylbenzoyl-CoA <=> 1,4-Dihydroxy-2-naphthoyl-CoA + H2O (R07263, EC 4.1.3.36). Catalysed by naphthoate synthase: Exig_0625.
Step 7: 1,4-Dihydroxy-2-naphthoyl-CoA <=> 1,4-Dihydroxy-2-naphthoate. Reaction R07262. No gene is listed for this step.
Step 8: 1,4-Dihydroxy-2-naphthoate + all-trans-Polyprenyl diphosphate <=> Demethylmenaquinol. all-trans-Polyprenyl diphosphate + 1,4-Dihydroxy-2-naphthoate <=> Demethylmenaquinol + Diphosphate + CO2 (R10757, EC 2.5.1.74). Catalysed by 1,4-dihydroxy-2-naphthoate polyprenyltransferase: Exig_0629.
Step 9: Demethylmenaquinol <=> Menaquinol. Demethylmenaquinol + S-Adenosyl-L-methionine <=> Menaquinol + S-Adenosyl-L-homocysteine (R09736, EC 2.1.1.163). Catalysed by demethylmenaquinone methyltransferase / 2-methoxy-6-polyprenyl-1,4-benzoquinol methylase: Exig_1799.

Reaction sequence 8 (genes listed for only part of it):
Step 1: L-Glutamate <=> L-Glutamyl-tRNA(Glu). Reaction R05578. No gene is listed for this step.
Step 2: L-Glutamyl-tRNA(Glu) <=> (S)-4-Amino-5-oxopentanoate. L-Glutamyl-tRNA(Glu) + NADPH + H+ <=> (S)-4-Amino-5-oxopentanoate + tRNA(Glu) + NADP+ (R04109, EC 1.2.1.70). Catalysed by glutamyl-tRNA reductase: Exig_2138.
Step 3: (S)-4-Amino-5-oxopentanoate <=> 5-Aminolevulinate. 5-Aminolevulinate <=> (S)-4-Amino-5-oxopentanoate (R02272, EC 5.4.3.8). Catalysed by glutamate-1-semialdehyde 2,1-aminomutase: Exig_0658, Exig_2134.
Step 4: 5-Aminolevulinate <=> Porphobilinogen. 2 5-Aminolevulinate <=> Porphobilinogen + 2 H2O (R00036, EC 4.2.1.24). Catalysed by porphobilinogen synthase: Exig_2135.
Step 5: Porphobilinogen <=> Hydroxymethylbilane. 4 Porphobilinogen + H2O <=> Hydroxymethylbilane + 4 Ammonia (R00084, EC 2.5.1.61). Catalysed by hydroxymethylbilane synthase: Exig_2137.
Step 6: Hydroxymethylbilane <=> Uroporphyrinogen III. Hydroxymethylbilane <=> Uroporphyrinogen III + H2O (R03165, EC 4.2.1.75). Catalysed by uroporphyrinogen-III synthase: Exig_2136.
Step 7: Uroporphyrinogen III <=> Coproporphyrinogen III. Uroporphyrinogen III <=> Coproporphyrinogen III + 4 CO2 (R03197, EC 4.1.1.37). Catalysed by uroporphyrinogen decarboxylase: Exig_0699.
Step 8: Coproporphyrinogen III <=> Protoporphyrinogen IX. Reaction R03220 or R06895. No gene is listed for this step.
Step 9: Protoporphyrinogen IX <=> Protoporphyrin. Protoporphyrinogen IX + 3 Oxygen <=> Protoporphyrin + 3 Hydrogen peroxide (R03222, EC 1.3.3.4). Catalysed by protoporphyrinogen/coproporphyrinogen III oxidase: Exig_0701.
Step 10: Protoporphyrin <=> Heme. Protoporphyrin + Fe2+ <=> Heme + 2 H+ (R00310, EC 4.98.1.1). Catalysed by protoporphyrin/coproporphyrin ferrochelatase: Exig_0700.

Reaction sequence 9 (genes listed for only part of it):
Step 1: D-Glyceraldehyde 3-phosphate + Pyruvate <=> 1-Deoxy-D-xylulose 5-phosphate. Pyruvate + D-Glyceraldehyde 3-phosphate <=> 1-Deoxy-D-xylulose 5-phosphate + CO2 (R05636, EC 2.2.1.7). Catalysed by 1-deoxy-D-xylulose-5-phosphate synthase: Exig_0908.
Step 2: 1-Deoxy-D-xylulose 5-phosphate <=> 2-C-Methyl-D-erythritol 4-phosphate. 2-C-Methyl-D-erythritol 4-phosphate + NADP+ <=> 1-Deoxy-D-xylulose 5-phosphate + NADPH + H+ (R05688, EC 1.1.1.267). Catalysed by 1-deoxy-D-xylulose-5-phosphate reductoisomerase: Exig_1845.
Step 3: 2-C-Methyl-D-erythritol 4-phosphate <=> 4-(Cytidine 5'-diphospho)-2-C-methyl-D-erythritol. 2-C-Methyl-D-erythritol 4-phosphate + CTP <=> 4-(Cytidine 5'-diphospho)-2-C-methyl-D-erythritol + Diphosphate (R05633, EC 2.7.7.60). Catalysed by 2-C-methyl-D-erythritol 4-phosphate cytidylyltransferase: Exig_0071.
Step 4: 4-(Cytidine 5'-diphospho)-2-C-methyl-D-erythritol <=> 2-Phospho-4-(cytidine 5'-diphospho)-2-C-methyl-D-erythritol. 4-(Cytidine 5'-diphospho)-2-C-methyl-D-erythritol + ATP <=> 2-Phospho-4-(cytidine 5'-diphospho)-2-C-methyl-D-erythritol + ADP (R05634, EC 2.7.1.148). Catalysed by 4-diphosphocytidyl-2-C-methyl-D-erythritol kinase: Exig_0038.
Step 5: 2-Phospho-4-(cytidine 5'-diphospho)-2-C-methyl-D-erythritol <=> 2-C-Methyl-D-erythritol 2,4-cyclodiphosphate. 2-Phospho-4-(cytidine 5'-diphospho)-2-C-methyl-D-erythritol <=> 2-C-Methyl-D-erythritol 2,4-cyclodiphosphate + CMP (R05637, EC 4.6.1.12). Catalysed by 2-C-methyl-D-erythritol 2,4-cyclodiphosphate synthase: Exig_0072.
Step 6: 2-C-Methyl-D-erythritol 2,4-cyclodiphosphate <=> 1-Hydroxy-2-methyl-2-butenyl 4-diphosphate. 2-C-Methyl-D-erythritol 2,4-cyclodiphosphate + 2 Reduced ferredoxin <=> 1-Hydroxy-2-methyl-2-butenyl 4-diphosphate + H2O + 2 Oxidized ferredoxin (R08689, EC 1.17.7.1). Catalysed by (E)-4-hydroxy-3-methylbut-2-enyl-diphosphate synthase: Exig_0854. Alternatively: 1-Hydroxy-2-methyl-2-butenyl 4-diphosphate + H2O + Oxidized flavodoxin <=> 2-C-Methyl-D-erythritol 2,4-cyclodiphosphate + Reduced flavodoxin (R10859, EC 1.17.7.3). Catalysed by (E)-4-hydroxy-3-methylbut-2-enyl-diphosphate synthase: Exig_0854.
Step 7: 1-Hydroxy-2-methyl-2-butenyl 4-diphosphate <=> Isopentenyl diphosphate. 1-Hydroxy-2-methyl-2-butenyl 4-diphosphate + 2 Reduced ferredoxin + 2 H+ <=> Isopentenyl diphosphate + 2 Oxidized ferredoxin + H2O (R05884, EC 1.17.7.4). Catalysed by 4-hydroxy-3-methylbut-2-en-1-yl diphosphate reductase: Exig_0836.
Step 8: Isopentenyl diphosphate <=> Dimethylallyl diphosphate. Reaction R01123. No gene is listed for this step.

Reaction sequence 10 (genes listed for only part of it):
Step 1: L-Aspartate <=> 4-Phospho-L-aspartate. ATP + L-Aspartate <=> ADP + 4-Phospho-L-aspartate (R00480, EC 2.7.2.4). Catalysed by aspartate kinase: Exig_0485.
Step 2: 4-Phospho-L-aspartate <=> L-Aspartate 4-semialdehyde. L-Aspartate 4-semialdehyde + Orthophosphate + NADP+ <=> 4-Phospho-L-aspartate + NADPH + H+ (R02291, EC 1.2.1.11). Catalysed by aspartate-semialdehyde dehydrogenase: Exig_0486.
Step 3: L-Aspartate 4-semialdehyde <=> (2S,4S)-4-Hydroxy-2,3,4,5-tetrahydrodipicolinate. L-Aspartate 4-semialdehyde + Pyruvate <=> (2S,4S)-4-Hydroxy-2,3,4,5-tetrahydrodipicolinate + H2O (R10147, EC 4.3.3.7). Catalysed by 4-hydroxy-tetrahydrodipicolinate synthase: Exig_0487, Exig_1328.
Step 4: (2S,4S)-4-Hydroxy-2,3,4,5-tetrahydrodipicolinate <=> 2,3,4,5-Tetrahydrodipicolinate. 2,3,4,5-Tetrahydrodipicolinate + NAD+ + H2O <=> (2S,4S)-4-Hydroxy-2,3,4,5-tetrahydrodipicolinate + NADH + H+ (R04198, EC 1.17.1.8). Catalysed by 4-hydroxy-tetrahydrodipicolinate reductase: Exig_0488. Alternatively: 2,3,4,5-Tetrahydrodipicolinate + NADP+ + H2O <=> (2S,4S)-4-Hydroxy-2,3,4,5-tetrahydrodipicolinate + NADPH + H+ (R04199, EC 1.17.1.8). Catalysed by 4-hydroxy-tetrahydrodipicolinate reductase: Exig_0488.
Step 5: 2,3,4,5-Tetrahydrodipicolinate <=> LL-2,6-Diaminoheptanedioate. Reaction R07613. No gene is listed for this step.
Step 6: LL-2,6-Diaminoheptanedioate <=> meso-2,6-Diaminoheptanedioate. Reaction R02735. No gene is listed for this step.
Step 7: meso-2,6-Diaminoheptanedioate <=> L-Lysine. meso-2,6-Diaminoheptanedioate <=> L-Lysine + CO2 (R00451, EC 4.1.1.20). Catalysed by diaminopimelate decarboxylase: Exig_0492.

Reaction sequence 11 (genes listed for only part of it):
Step 1: Ammonia <=> L-Glutamine. ATP + L-Glutamate + Ammonia <=> ADP + Orthophosphate + L-Glutamine (R00253, EC 6.3.1.2). Catalysed by glutamine synthetase: Exig_1083.
Step 2: L-Glutamine <=> Carbamoyl phosphate. 2 ATP + L-Glutamine + HCO3- + H2O <=> 2 ADP + Orthophosphate + L-Glutamate + Carbamoyl phosphate (R00575, EC 6.3.5.5). Catalysed by carbamoyl-phosphate synthase large subunit: Exig_0573, Exig_1943, Exig_2578; carbamoyl-phosphate synthase small subunit: Exig_0572, Exig_1944.
Step 3: Carbamoyl phosphate <=> L-Citrulline. Carbamoyl phosphate + L-Ornithine <=> Orthophosphate + L-Citrulline (R01398, EC 2.1.3.3). Catalysed by ornithine carbamoyltransferase: Exig_0574.
Step 4: L-Citrulline <=> N-(L-Arginino)succinate. ATP + L-Citrulline + L-Aspartate <=> AMP + Diphosphate + N-(L-Arginino)succinate (R01954, EC 6.3.4.5). Catalysed by argininosuccinate synthase: Exig_0483.
Step 5: N-(L-Arginino)succinate <=> L-Arginine. N-(L-Arginino)succinate <=> Fumarate + L-Arginine (R01086, EC 4.3.2.1). Catalysed by argininosuccinate lyase: Exig_0484.
Step 6: L-Arginine <=> CO2 + Ammonia. Reaction R13308. No gene is listed for this step.

Reaction sequence 12 (genes listed for only part of it):
Step 1: Acetyl-CoA + Oxaloacetate <=> Citrate. Citrate + CoA <=> Acetyl-CoA + H2O + Oxaloacetate (R00351, EC 2.3.3.5). Catalysed by 2-methylcitrate synthase: Exig_2209.
Step 2: Citrate <=> cis-Aconitate. Citrate <=> cis-Aconitate + H2O (R01325, EC 4.2.1.3). Catalysed by aconitate hydratase A / 2-methylisocitrate dehydratase: Exig_1143.
Step 3: cis-Aconitate <=> Isocitrate. Isocitrate <=> cis-Aconitate + H2O (R01900, EC 4.2.1.3). Catalysed by aconitate hydratase A / 2-methylisocitrate dehydratase: Exig_1143.
Step 4: Isocitrate <=> Glyoxylate. Reaction R00479. No gene is listed for this step.
Step 5: Acetyl-CoA + Glyoxylate => (S)-Malate. Reaction R00472 or R00473 then R10612. No gene is listed for this step.
Step 6: (S)-Malate <=> Oxaloacetate. (S)-Malate + NAD+ <=> Oxaloacetate + NADH + H+ (R00342, EC 1.1.1.37). Catalysed by malate dehydrogenase: Exig_2207.

Reaction sequence 13:
Step 1: Dimethylallyl diphosphate + Isopentenyl diphosphate <=> Geranyl diphosphate. Dimethylallyl diphosphate + Isopentenyl diphosphate <=> Diphosphate + Geranyl diphosphate (R01658, EC 2.5.1.1). Catalysed by geranylgeranyl diphosphate synthase, type II: Exig_0907.
Step 2: Geranyl diphosphate + Isopentenyl diphosphate <=> trans,trans-Farnesyl diphosphate. Geranyl diphosphate + Isopentenyl diphosphate <=> Diphosphate + trans,trans-Farnesyl diphosphate (R02003, EC 2.5.1.10). Catalysed by geranylgeranyl diphosphate synthase, type II: Exig_0907.
Step 3: trans,trans-Farnesyl diphosphate + Isopentenyl diphosphate <=> Geranylgeranyl diphosphate. trans,trans-Farnesyl diphosphate + Isopentenyl diphosphate <=> Diphosphate + Geranylgeranyl diphosphate (R02061, EC 2.5.1.29). Catalysed by geranylgeranyl diphosphate synthase, type II: Exig_0907.

Reaction sequence 14 (genes listed for only part of it):
Step 1: D-Glucose 1-phosphate <=> ADP-glucose. ATP + D-Glucose 1-phosphate <=> Diphosphate + ADP-glucose (R00948, EC 2.7.7.27). Catalysed by glucose-1-phosphate adenylyltransferase: Exig_0668, Exig_0669.
Step 2: ADP-glucose <=> Amylose. ADP-glucose + Amylose <=> ADP + Amylose (R02421, EC 2.4.1.21). Catalysed by starch synthase: Exig_0670.
Step 3: Amylose <=> Starch (R02110, EC 2.4.1.18). Catalysed by 1,4-alpha-glucan branching enzyme: Exig_0866.
Step 4: Starch <=> Maltodextrin. Reaction R11261. No gene is listed for this step.
Step 5: Maltodextrin <=> 1-alpha-D-[(1->4)-alpha-D-Glucosyl](n-1)-alpha-D-glucopyranoside. Reaction R01824. No gene is listed for this step.
Step 6: 1-alpha-D-[(1->4)-alpha-D-Glucosyl](n-1)-alpha-D-glucopyranoside <=> alpha,alpha-Trehalose. Reaction R11256. No gene is listed for this step.

Further reactions:
  trans,trans-Farnesyl diphosphate <=> Presqualene diphosphate. 2 trans,trans-Farnesyl diphosphate <=> Diphosphate + Presqualene diphosphate (R00702, EC 2.5.1.21, 2.5.1.96). Catalysed by farnesyl-diphosphate farnesyltransferase: Exig_2456; 4,4'-diapophytoene synthase: Exig_0737.
  Presqualene diphosphate <=> Squalene. Presqualene diphosphate + NADPH + H+ <=> Diphosphate + Squalene + NADP+ (R02872, EC 2.5.1.21). Catalysed by farnesyl-diphosphate farnesyltransferase: Exig_2456.
  3-Oxo-OPC8-CoA <=> OPC6-CoA. OPC6-CoA + Acetyl-CoA <=> CoA + 3-Oxo-OPC8-CoA (R07891, EC 2.3.1.16). Catalysed by acetyl-CoA acyltransferase: Exig_2353.
  3-Oxo-OPC6-CoA <=> OPC4-CoA. OPC4-CoA + Acetyl-CoA <=> CoA + 3-Oxo-OPC6-CoA (R07895, EC 2.3.1.16). Catalysed by acetyl-CoA acyltransferase: Exig_2353.
  3-Oxo-OPC4-CoA <=> (+)-7-Isojasmonic acid CoA. (+)-7-Isojasmonic acid CoA + Acetyl-CoA <=> CoA + 3-Oxo-OPC4-CoA (R07899, EC 2.3.1.16). Catalysed by acetyl-CoA acyltransferase: Exig_2353.
  15-cis-Phytoene <=> all-trans-Phytofluene. 15-cis-Phytoene + Acceptor <=> all-trans-Phytofluene + Reduced acceptor (R09692, EC 1.3.99.28, 1.3.99.29, 1.3.99.31). Catalysed by phytoene desaturase: Exig_0736.
  all-trans-Phytofluene <=> all-trans-zeta-Carotene. all-trans-Phytofluene + Acceptor <=> all-trans-zeta-Carotene + Reduced acceptor (R04787, EC 1.3.99.28, 1.3.99.29, 1.3.99.31). Catalysed by phytoene desaturase: Exig_0736.
  all-trans-zeta-Carotene <=> all-trans-Neurosporene. all-trans-zeta-Carotene + Reduced acceptor + Oxygen <=> all-trans-Neurosporene + 2 H2O + Acceptor (R04798, EC 1.3.99.26, 1.3.99.28, 1.3.99.31). Catalysed by phytoene desaturase: Exig_0736.
  all-trans-Neurosporene <=> Lycopene. all-trans-Neurosporene + Reduced acceptor + Oxygen <=> Lycopene + Acceptor + 2 H2O (R04800, EC 1.3.99.26, 1.3.99.31). Catalysed by phytoene desaturase: Exig_0736.
  Acetyl-CoA <=> Acetoacetyl-CoA. 2 Acetyl-CoA <=> CoA + Acetoacetyl-CoA (R00238, EC 2.3.1.16, 2.3.1.9). Catalysed by acetyl-CoA C-acetyltransferase: Exig_1175; acetyl-CoA acyltransferase: Exig_2353.
  Pyruvate <=> (S)-2-Acetolactate. (S)-2-Acetolactate + CO2 <=> 2 Pyruvate (R00226, EC 2.2.1.6). Catalysed by acetolactate synthase I/II/III large subunit: Exig_0262, Exig_2261.
  2-Oxobutanoate <=> (S)-2-Aceto-2-hydroxybutanoate. Pyruvate + 2-Oxobutanoate <=> (S)-2-Aceto-2-hydroxybutanoate + CO2 (R08648, EC 2.2.1.6). Catalysed by acetolactate synthase I/II/III large subunit: Exig_0262, Exig_2261.
  (S)-3-Methyl-2-oxopentanoic acid <=> L-Isoleucine. L-Isoleucine + 2-Oxoglutarate <=> (S)-3-Methyl-2-oxopentanoic acid + L-Glutamate (R02199, EC 2.6.1.42). Catalysed by branched-chain amino acid aminotransferase: Exig_0490.
  2-Phosphoglycolate <=> Glycolate. 2-Phosphoglycolate + H2O <=> Glycolate + Orthophosphate (R01334, EC 3.1.3.18). Catalysed by phosphoglycolate phosphatase: Exig_0796, Exig_1646.
  Hydrogen peroxide <=> Oxygen. 2 Hydrogen peroxide <=> Oxygen + 2 H2O (R00009, EC 1.11.1.6). Catalysed by catalase: Exig_2191.
  Glycine <=> L-Serine. 5,10-Methylenetetrahydrofolate + Glycine + H2O <=> Tetrahydrofolate + L-Serine (R00945, EC 2.1.2.1). Catalysed by glycine hydroxymethyltransferase: Exig_2693.
  Glycine <=> Ammonia. Glycine + Tetrahydrofolate + NAD+ <=> 5,10-Methylenetetrahydrofolate + Ammonia + CO2 + NADH + H+ (R01221, EC 1.4.1.27). Catalysed by glycine cleavage system P protein (glycine dehydrogenase) subunit 1: Exig_0890; glycine cleavage system P protein (glycine dehydrogenase) subunit 2: Exig_0891; dihydrolipoyl dehydrogenase: Exig_0382, Exig_0918, Exig_2008; glycine cleavage system T protein (aminomethyltransferase): Exig_0889; glycine cleavage system H protein: Exig_2349.
  2-Methoxy-6-all-trans-polyprenyl-1,4-benzoquinol <=> 5-Methoxy-2-methyl-3-(all-trans-polyprenyl)benzene-1,4-diol. S-Adenosyl-L-methionine + 2-Methoxy-6-all-trans-polyprenyl-1,4-benzoquinol <=> S-Adenosyl-L-homocysteine + 5-Methoxy-2-methyl-3-(all-trans-polyprenyl)benzene-1,4-diol (R09737, EC 2.1.1.201). Catalysed by demethylmenaquinone methyltransferase / 2-methoxy-6-polyprenyl-1,4-benzoquinol methylase: Exig_1799.
  Anthraniloyl-CoA <=> 2-Methylquinolin-4-ol. Anthraniloyl-CoA + 2 Malonyl-CoA <=> 2-Methylquinolin-4-ol + 3 CO2 + 3 CoA (R12049, EC 2.3.1.-). Catalysed by acyl carrier protein: Exig_1907.
  Indoleglycerol phosphate <=> Indole. Indoleglycerol phosphate <=> Indole + D-Glyceraldehyde 3-phosphate (R02340, EC 4.2.1.20). Catalysed by tryptophan synthase alpha chain: Exig_0928; tryptophan synthase beta chain: Exig_0927.
  L-Methionine <=> S-Adenosyl-L-methionine. Orthophosphate + Diphosphate + S-Adenosyl-L-methionine <=> ATP + L-Methionine + H2O (R00177, EC 2.5.1.6). Catalysed by S-adenosylmethionine synthetase: Exig_2284.
  Chorismate <=> Prephenate (R01715, EC 5.4.99.5). Catalysed by 3-deoxy-7-phosphoheptulonate synthase / chorismate mutase: Exig_2243.
  Prephenate <=> Phenylpyruvate. Prephenate <=> Phenylpyruvate + H2O + CO2 (R01373, EC 4.2.1.51, 4.2.1.91). Catalysed by cyclohexadienyl dehydratase: Exig_1225.
  Phenylpyruvate <=> L-Phenylalanine. L-Phenylalanine + 2-Oxoglutarate <=> Phenylpyruvate + L-Glutamate (R00694, EC 2.6.1.1, 2.6.1.9). Catalysed by aspartate aminotransferase: Exig_1774; histidinol-phosphate aminotransferase: Exig_2365.
  Fe-coproporphyrin III <=> Heme. Fe-coproporphyrin III + 2 Hydrogen peroxide <=> Heme + 2 CO2 + 4 H2O (R11522, EC 1.3.98.5). Catalysed by hydrogen peroxide-dependent heme synthase: Exig_0217.
  L-Arogenate <=> L-Phenylalanine. L-Arogenate <=> L-Phenylalanine + H2O + CO2 (R00691, EC 4.2.1.51, 4.2.1.91). Catalysed by cyclohexadienyl dehydratase: Exig_1225.
  Cadaverine => N-Hydroxycadaverine. Cadaverine + FADH2 + Oxygen <=> N-Hydroxycadaverine + FAD + H2O (R13598, EC 1.14.13.-). Catalysed by putrescine/cadaverine/1,3-diaminopropane N-hydroxylase: Exig_1071.
  Presqualene diphosphate <=> 4,4'-Diapophytoene. Presqualene diphosphate <=> 4,4'-Diapophytoene + Diphosphate (R09793, EC 2.5.1.96). Catalysed by 4,4'-diapophytoene synthase: Exig_0737.
  4,4'-Diapophytoene <=> 4,4'-Diaponeurosporene. 4,4'-Diapophytoene + 3 FAD <=> 4,4'-Diaponeurosporene + 3 FADH2 (R07653, EC 1.3.8.2). Catalysed by 4,4'-diapophytoene desaturase: Exig_0735.
  L-Histidine => Hercynine. L-Histidine + 3 S-Adenosyl-L-methionine + H+ <=> Hercynine + 3 S-Adenosyl-L-homocysteine (R01169, EC 2.1.1.44). Catalysed by L-histidine Nalpha-methyltransferase: Exig_1679.
  trans,trans-Farnesyl diphosphate <=> di-trans,poly-cis-Undecaprenyl diphosphate. trans,trans-Farnesyl diphosphate + 8 Isopentenyl diphosphate <=> di-trans,poly-cis-Undecaprenyl diphosphate + 8 Diphosphate (R06447, EC 2.5.1.31). Catalysed by undecaprenyl diphosphate synthase: Exig_1847.
  trans,trans-Farnesyl diphosphate <=> all-trans-Heptaprenyl diphosphate. trans,trans-Farnesyl diphosphate + 4 Isopentenyl diphosphate <=> all-trans-Heptaprenyl diphosphate + 4 Diphosphate (R09247, EC 2.5.1.30). Catalysed by heptaprenyl diphosphate synthase component 1: Exig_1800; heptaprenyl diphosphate synthase component 2: Exig_1798.
  Acyl-carrier protein + Malonyl-CoA <=> Malonyl-[acyl-carrier protein]. Malonyl-CoA + Acyl-carrier protein <=> CoA + Malonyl-[acyl-carrier protein] (R01626, EC 2.3.1.39). Catalysed by [acyl-carrier-protein] S-malonyltransferase: Exig_1909.
  Acetyl-CoA <=> Malonyl-CoA. ATP + Acetyl-CoA + HCO3- <=> ADP + Orthophosphate + Malonyl-CoA (R00742, EC 6.4.1.2). Catalysed by acetyl-CoA carboxylase, biotin carboxylase subunit: Exig_0902; acetyl-CoA carboxylase carboxyl transferase subunit alpha: Exig_2213; acetyl-CoA carboxylase carboxyl transferase subunit beta: Exig_2214; acetyl-CoA carboxylase biotin carboxyl carrier protein: Exig_0901.
  Acetaldehyde <=> Acetate. Acetaldehyde + NAD+ + H2O <=> Acetate + NADH + H+ (R00710, EC 1.2.1.3). Catalysed by aldehyde dehydrogenase (NAD+): Exig_0395, Exig_0530, Exig_0591.
  Acetate <=> Acetyl-CoA. ATP + Acetate + CoA <=> AMP + Diphosphate + Acetyl-CoA (R00235, EC 6.2.1.1). Catalysed by acetyl-CoA synthetase: Exig_2237.
  Propanoyl-CoA + Acetyl-CoA <=> 2-Methylacetoacetyl-CoA. Propanoyl-CoA + Acetyl-CoA <=> CoA + 2-Methylacetoacetyl-CoA (R00927, EC 2.3.1.16). Catalysed by acetyl-CoA acyltransferase: Exig_2353.
  cis-beta-D-Glucosyl-2-hydroxycinnamate <=> cis-2-Hydroxycinnamate. cis-beta-D-Glucosyl-2-hydroxycinnamate + H2O <=> cis-2-Hydroxycinnamate + D-Glucose (R04998, EC 3.2.1.21). Catalysed by beta-glucosidase: Exig_3012.
  Acetaldehyde <=> Acetate. Acetaldehyde + NADP+ + H2O <=> Acetate + NADPH + H+ (R00711, EC 1.2.1.-). Catalysed by aldehyde dehydrogenase: Exig_1715.
  Malonyl-CoA <=> Dodecanoyl-[acyl-carrier protein]. Malonyl-CoA + Acetyl-CoA <=> Dodecanoyl-[acyl-carrier protein] (R11671). Catalysed by 3-oxoacyl-[acyl-carrier protein] reductase: Exig_1021, Exig_1908, Exig_2222; enoyl-[acyl-carrier protein] reductase I: Exig_2038; [acyl-carrier-protein] S-malonyltransferase: Exig_1909.
  L-Phenylalanine <=> Phenylpyruvate. L-Phenylalanine + H2O + NAD+ <=> Phenylpyruvate + Ammonia + NADH + H+ (R00688, EC 1.4.1.20). Catalysed by phenylalanine dehydrogenase: Exig_0386.
  L-Aspartate <=> Oxaloacetate. L-Aspartate + 2-Oxoglutarate <=> Oxaloacetate + L-Glutamate (R00355, EC 2.6.1.1). Catalysed by aspartate aminotransferase: Exig_1774.
  Oxaloacetate <=> Phosphoenolpyruvate. ATP + Oxaloacetate <=> ADP + Phosphoenolpyruvate + CO2 (R00341, EC 4.1.1.49). Catalysed by phosphoenolpyruvate carboxykinase (ATP): Exig_2285.

The pathway described above: Biosynthesis of secondary metabolites - Exiguobacterium sibiricum
KEGG pathway esi01110
Class: Pathway map
